1680.104 (emmamglass/ProbioticsAndWomensHealth): fatty acid beta-oxidation II (peroxisome)
Organism: Bifidobacterium adolescentis
3 reactions and 1 gene.
The model file names no subsystems; reactions are grouped by the subsystem or pathway that their identifiers have in BiGG, VMH, KEGG or MetaCyc, so a group may be only a fragment of its pathway.
Identifiers like cdo:CDOO_09020 are KEGG genes, often of other species, which seem to stand in for this genome's matching genes.

1. Acyl-Coa Oxidase (rxn35692_c), EC 1.3.3.6
   O2 + Myristoyl-CoA → H2O2 + (2E)-Tetradecenoyl-CoA  (cytosol)
   Genes: cdo:CDOO_09020

2. Acyl-Coa Oxidase (rxn35691_c), EC 1.3.3.6
   Palmitoyl-CoA + O2 → (2E)-Hexadecenoyl-CoA + H2O2  (cytosol)
   Genes: cdo:CDOO_09020

3. Acyl-Coa Oxidase (rxn35693_c), EC 1.3.3.6
   Hexanoyl-CoA + O2 → (2E)-Hexenoyl-CoA + H2O2  (cytosol)
   Genes: cdo:CDOO_09020